Propanoate metabolism in Leuconostoc mesenteroides subsp. mesenteroides J18
Subsystem of Path2Models BMID000000141927, a genome-scale metabolic model of Leuconostoc mesenteroides subsp. mesenteroides J18. It holds 6 reactions and 9 genes.
The model assigns no subsystems; reactions are grouped by the KEGG pathway of their KEGG reaction, so a group may be only a fragment of its pathway. Arrows are two-way because the pipeline did not curate directions.

1. Acetyl-CoA:carbon-dioxide ligase (ADP-forming), EC 6.4.1.2
   H(+) + malonyl-CoA(5-) + ADP + phosphate <-> acetyl-CoA(4-) + ATP + bicarbonate  (intracellular)
   Genes: MI1_01325 or MI1_01335 or MI1_01340 or MI1_01345
   KEGG R00742

2. ATP:propanoate phosphotransferase, EC 2.7.2.1, 2.7.2.15
   ATP + propionate <-> propanoyl phosphate + ADP  (intracellular)
   Genes: MI1_02065 or MI1_05590
   KEGG R01353

3. propanoyl-CoA:phosphate propanoyltransferase, EC 2.3.1.8, 2.3.1.n10
   CoA + propanoyl phosphate <-> propionyl-CoA(4-) + phosphate  (intracellular)
   Genes: MI1_06495
   KEGG R00921

4. beta-alanine:2-oxoglutarate aminotransferase, EC 2.6.1.19, 2.6.1.55
   3-oxopropanoate + L-glutamate <-> beta-alanine zwitterion + 2-oxoglutarate  (intracellular)
   Genes: MI1_02485
   KEGG R00908

5. L-Alanine:3-oxopropanoate aminotransferase, EC 2.6.1.18
   3-oxopropanoate + L-alanine zwitterion <-> beta-alanine zwitterion + pyruvate  (intracellular)
   Genes: MI1_02485
   KEGG R00907

6. 2-Hydroxybutyrate:NAD+ oxidoreductase, EC 1.1.1.27
   H(+) + NADH(2-) + 2-oxobutanoate <-> 2-hydroxybutyrate + NAD(+)  (intracellular)
   Genes: MI1_00275
   KEGG R01000

Genes: MI1_01325, MI1_01335, MI1_01340, MI1_01345, MI1_06495, MI1_02065, MI1_05590, MI1_02485, MI1_00275